Cardiolipin Biosynthesis CL(20:4(5Z,8Z,11Z,14Z)/18:1(9Z)/16:1(9Z)/22:6(4Z,7Z,10Z,13Z,16Z,19Z)) (SMP0699814)

Organism: Rattus norvegicus
Category: Metabolite Pathway / Metabolic

Summary
Cardiolipin (CL) is an important component of the inner mitochondrial membrane where it constitutes about 20% of the total lipid composition. It is essential for the optimal function of numerous enzymes that are involved in mitochondrial energy metabolism (Wikipedia). Cardiolipin biosynthesis occurs mainly in the mitochondria, but there also exists an alternative synthesis route for CDP-diacylglycerol that takes place in the endoplasmic reticulum. This second route may supplement this pathway. All membrane-localized enzymes are coloured dark green in the image. First, dihydroxyacetone phosphate (or glycerone phosphate) from glycolysis is used by the cytosolic enzyme glycerol-3-phosphate dehydrogenase [NAD(+)] to synthesize sn-glycerol 3-phosphate. Second, the mitochondrial outer membrane enzyme glycerol-3-phosphate acyltransferase esterifies an acyl-group to the sn-1 position of sn-glycerol 3-phosphate to form 1-acyl-sn-glycerol 3-phosphate (lysophosphatidic acid or LPA). Third, the enzyme 1-acyl-sn-glycerol-3-phosphate acyltransferase converts LPA into phosphatidic acid (PA or 1,2-diacyl-sn-glycerol 3-phosphate) by esterifying an acyl-group to the sn-2 position of the glycerol backbone. PA is then transferred to the inner mitochondrial membrane to continue cardiolipin synthesis. Fourth, magnesium-dependent phosphatidate cytidylyltransferase catalyzes the conversion of PA into CDP-diacylglycerol. Fifth, CDP-diacylglycerol--glycerol-3-phosphate 3-phosphatidyltransferase synthesizes phosphatidylglycerophosphate (PGP). Sixth, phosphatidylglycerophosphatase and protein-tyrosine phosphatase dephosphorylates PGP to form phosphatidylglycerol (PG). Last, cardiolipin synthase catalyzes the synthesis of cardiolipin by transferring a phosphatidyl group from a second CDP-diacylglycerol to PG. It requires a divalent metal cation cofactor.

References
PMID 15057822, PMID 22673903, PMID 15489334, PMID 15632090